Urea cycle in Bifidobacterium longum longum JDM301
Subsystem of AGORA2 Bifidobacterium longum longum JDM301, a genome-scale metabolic model of Bifidobacterium longum longum JDM301, version 2.01. It holds 7 reactions and 4 genes.

1. N-acetylglutamate synthase (ACGS), EC 2.3.1.1
   Acetyl-CoA + L-glutamate => N-acetyl-L-glutamate(2-) + Coenzyme A + proton  (cytosol)
   Genes: 759350.3.635_19_1.peg or 759350.3.635_19_1.peg
   MetaNetX MNXR30582

2. Acetylornithine deacetylase, reversible (ACODAr), EC 3.5.1.14, 3.5.1.16
   N(2)-acetyl-L-ornithine + Water <=> Acetate + Ornithine  (cytosol)
   Genes: 759350.3.637_9.peg
   MetaNetX MNXR30607

3. ornithine carbamoyltransferase (OCBT), EC 2.1.3.3
   Carbamoyl phosphate + Ornithine <=> L-citrulline + proton + hydrogenphosphate  (cytosol)
   Genes: 759350.3.638_21.peg
   MetaNetX MNXR51003

4. Ornithine Decarboxylase (ORNDC), EC 4.1.1.17
   proton + Ornithine => Carbon dioxide + Putrescine  (cytosol)
   Rhea 22967; KEGG R00670; MetaNetX MNXR102209

5. Spermidine Synthase (SPMS), EC 2.5.1.16
   S-Adenosylmethioninamine + Putrescine => 5-Methylthioadenosine + proton + Spermidine  (cytosol)
   KEGG R01920; MetaNetX MNXR95860

6. N-acetyl-g-glutamyl-phosphate reductase (AGPR), EC 1.2.1.38
   2-acetamido-5-oxopentanoate + Nicotinamide adenine dinucleotide phosphate + hydrogenphosphate <=> N-acetyl-L-gamma-glutamyl phosphate(3-) + proton + Nicotinamide adenine dinucleotide phosphate - reduced  (cytosol)
   Genes: 759350.3.636_5.peg
   MetaNetX MNXR571

7. L-Glutamate 5-Semialdehyde Dehydratase (Spontaneous) (G5SADs)
   L-Glutamate 5-semialdehyde => 1-Pyrroline-5-carboxylate + Water + proton  (cytosol)
   Rhea 28237; KEGG R03314; MetaNetX MNXR99897

Genes: 759350.3.635_19_1.peg, 759350.3.637_9.peg, 759350.3.636_5.peg, 759350.3.638_21.peg